De Novo Triacylglycerol Biosynthesis TG(20:0/i-20:0/i-22:0) (SMP0034329, PW035231)

Organism: Homo sapiens
Category: Metabolic

Reactions
1. NADH + Dihydroxyacetone phosphate + Hydrogen Ion => NAD + Glycerol 3-phosphate; catalyst: Glycerol-3-phosphate dehydrogenase [NAD(+)], cytoplasmic (GPD1)
2. Eicosanoyl-CoA + Glycerol 3-phosphate => Coenzyme A + LPA(20:0/0:0); catalyst: Glycerol-3-phosphate acyltransferase 1, mitochondrial (GPAM)
3. LPA(20:0/0:0) + Isoeicosanoyl-CoA => Coenzyme A + PA(20:0/i-20:0); catalyst: 1-acyl-sn-glycerol-3-phosphate acyltransferase alpha (AGPAT1)
4. Water + PA(20:0/i-20:0) => DG(20:0/i-20:0/0:0) + Phosphate; catalyst: Phosphatidate phosphatase LPIN1 (LPIN1)
5. Isodocosanoyl-CoA + DG(20:0/i-20:0/0:0) => Coenzyme A + TG(20:0/i-20:0/i-22:0); catalyst: Diacylglycerol O-acyltransferase 1 (DGAT1)

Linked pathways
Glycolysis via Dihydroxyacetone phosphate

Proteins
Glycerol-3-phosphate acyltransferase 1, mitochondrial (GPAM, Q9HCL2); Glycerol-3-phosphate dehydrogenase [NAD(+)], cytoplasmic (GPD1, P21695); 1-acyl-sn-glycerol-3-phosphate acyltransferase alpha (AGPAT1, Q99943); Diacylglycerol O-acyltransferase 1 (DGAT1, O75907); Phosphatidate phosphatase LPIN1 (LPIN1, Q14693)

Metabolites
Coenzyme A; DG(20:0/i-20:0/0:0); Dihydroxyacetone phosphate; Eicosanoyl-CoA; Glycerol 3-phosphate; Hydrogen Ion; Isodocosanoyl-CoA; Isoeicosanoyl-CoA; LPA(20:0/0:0); NAD; NADH; PA(20:0/i-20:0); Phosphate; TG(20:0/i-20:0/i-22:0); Water

Summary
A triglyceride (TG, triacylglycerol, TAG, or triacylglyceride) is an ester derived from glycerol and three fatty acids. Triglycerides are the main constituents of body fat in humans and other animals, as well as vegetable fat. They are also present in the blood to enable the bidirectional transference of adipose fat and blood glucose from the liver, and are a major component of human skin oils. (Wikipedia) De novo biosynthesis of triglycerides is also known as the phosphatidic acid pathway, and it is mainly associated with the liver and adipose tissue. All membrane-localized enzymes are coloured dark green in the image. First, dihydroxyacetone phosphate (or glycerone phosphate) from glycolysis is used by the cytosolic enzyme glycerol-3-phosphate dehydrogenase [NAD(+)] to synthesize sn-glycerol 3-phosphate. Second, the mitochondrial outer membrane enzyme glycerol-3-phosphate acyltransferase esterifies an acyl-group to the sn-1 position of sn-glycerol 3-phosphate to form 1-acyl-sn-glycerol 3-phosphate (lysophosphatidic acid or LPA). The next three steps are localized to the endoplasmic reticulum membrane. The enzyme 1-acyl-sn-glycerol-3-phosphate acyltransferase converts LPA into phosphatidic acid (1,2-diacyl-sn-glycerol 3-phosphate) by esterifying an acyl-group to the sn-2 position of the glycerol backbone. Next, magnesium-dependent phosphatidate phosphatase catalyzes the conversion of phosphatidic acid into diacylglycerol. Last, the enzyme diacylglycerol O-acyltransferase synthesizes triacylglycerol from diacylglycerol and a fatty acyl-CoA.

References
PMID 18238778, PMID 21873652, PMID 16214399, PMID 8944226, PMID 24549054, PMID 7772607, PMID 14702039, PMID 17974005